Pyrimidine metabolism in Spiroplasma turonicum
Subsystem of KBase model GCF_001262715.1, a genome-scale metabolic model of Spiroplasma turonicum. It holds 44 reactions and 30 genes.
The model file names no subsystems; reactions are grouped by the subsystem or pathway that their identifiers have in BiGG, VMH, KEGG or MetaCyc, so a group may be only a fragment of its pathway.

1. ATP:CMP phosphotransferase (rxn00364_c0), EC 2.7.4.14, 2.7.4.25
   ATP + CMP + H+ <=> ADP + CDP  (cytosol)
   Genes: STURON_RS04465

2. 2'-Deoxycytidine diphosphate:oxidized-thioredoxin 2'-oxidoreductase (rxn06076_c0), EC 1.17.4.1
   CDP + trdrd => H2O + dCDP + trdox  (cytosol)
   Genes: STURON_RS00500 and STURON_RS00495 and STURON_RS00490

3. ATP:dCMP phosphotransferase (rxn01219_c0), EC 2.7.4.14, 2.7.4.25
   ATP + H+ + dCMP <=> ADP + dCDP  (cytosol)
   Genes: STURON_RS04465

4. dCTP:cytidine 5'-phosphotransferase (rxn01705_c0), EC 2.7.1.48
   dCTP + Cytidine <=> CMP + H+ + dCDP  (cytosol)
   Genes: STURON_RS02065

5. dCTP:uridine 5'-phosphotransferase (rxn01674_c0), EC 2.7.1.48
   Uridine + dCTP <=> H+ + UMP + dCDP  (cytosol)
   Genes: STURON_RS02065

6. dATP:uridine 5'-phosphotransferase (rxn01129_c0), EC 2.7.1.48
   dATP + Uridine <=> H+ + UMP + dADP  (cytosol)
   Genes: STURON_RS02065

7. dTTP:uridine 5'-phosphotransferase (rxn01516_c0), EC 2.7.1.48
   Uridine + TTP <=> H+ + UMP + dTDP  (cytosol)
   Genes: STURON_RS02065

8. UTP:uridine 5'-phosphotransferase (rxn00712_c0), EC 2.7.1.48
   UTP + Uridine <=> UDP + H+ + UMP  (cytosol)
   Genes: STURON_RS02065

9. dGTP:uridine 5'-phosphotransferase (rxn01370_c0), EC 2.7.1.48
   dGTP + Uridine <=> H+ + UMP + dGDP  (cytosol)
   Genes: STURON_RS02065

10. GTP:uridine 5'-phosphotransferase (rxn00713_c0), EC 2.7.1.48
   GTP + Uridine <=> GDP + H+ + UMP  (cytosol)
   Genes: STURON_RS02065

11. ATP:uridine 5'-phosphotransferase (rxn00709_c0), EC 2.7.1.48
   ATP + Uridine <=> ADP + H+ + UMP  (cytosol)
   Genes: STURON_RS02065

12. dUTP:uridine 5'-phosphotransferase (rxn01679_c0), EC 2.7.1.48
   Uridine + dUTP <=> H+ + UMP + dUDP  (cytosol)
   Genes: STURON_RS02065

13. ITP:uridine 5'-phosphotransferase (rxn00715_c0), EC 2.7.1.48
   ITP + Uridine <=> H+ + IDP + UMP  (cytosol)
   Genes: STURON_RS02065

14. ITP:cytidine 5'-phosphotransferase (rxn00707_c0), EC 2.7.1.48
   ITP + Cytidine <=> CMP + H+ + IDP  (cytosol)
   Genes: STURON_RS04465

15. dUTP:cytidine 5'-phosphotransferase (rxn01706_c0), EC 2.7.1.48
   dUTP + Cytidine <=> CMP + H+ + dUDP  (cytosol)
   Genes: STURON_RS02065

16. dGTP:cytidine 5'-phosphotransferase (rxn01510_c0), EC 2.7.1.48
   dGTP + Cytidine <=> CMP + H+ + dGDP  (cytosol)
   Genes: STURON_RS02065

17. dTTP:cytidine 5'-phosphotransferase (rxn01515_c0), EC 2.7.1.48
   TTP + Cytidine <=> CMP + H+ + dTDP  (cytosol)
   Genes: STURON_RS02065

18. ATP:dTMP phosphotransferase (rxn01513_c0), EC 2.7.4.12, 2.7.4.13, 2.7.4.9
   ATP + H+ + dTMP <=> ADP + dTDP  (cytosol)
   Genes: STURON_RS00050

19. dATP:cytidine 5'-phosphotransferase (rxn01128_c0), EC 2.7.1.48
   dATP + Cytidine <=> CMP + H+ + dADP  (cytosol)
   Genes: STURON_RS02065

20. NADPH:oxidized-thioredoxin oxidoreductase (rxn05289_c0), EC 1.6.4.5, 1.8.1.9
   NADPH + H+ + trdox <=> NADP + trdrd  (cytosol)
   Genes: STURON_RS00345 and STURON_RS04950

21. 2'-Deoxyuridine 5'-triphosphate:oxydized-thioredoxin 2'-oxidoreductase (rxn05235_c0), EC 1.17.4.2
   CTP + trdrd => H2O + dCTP + trdox  (cytosol)
   Genes: STURON_RS00415

22. 2'-Deoxyuridine 5'-triphosphate:oxydized-thioredoxin 2'-oxidoreductase (rxn05236_c0), EC 1.17.4.2
   UTP + trdrd => H2O + dUTP + trdox  (cytosol)
   Genes: STURON_RS00415

23. 2'-Deoxyuridine 5'-diphosphate:oxidized-thioredoxin 2'-oxidoreductase (rxn06075_c0), EC 1.17.4.1
   UDP + trdrd => H2O + dUDP + trdox  (cytosol)
   Genes: STURON_RS00500 and STURON_RS00495 and STURON_RS00490

24. dCMP aminohydrolase (rxn01217_c0), EC 3.5.4.12
   H2O + H+ + dCMP => NH3 + dUMP  (cytosol)
   Genes: STURON_RS01390

25. ATP:deoxyuridine 5'-phosphotransferase (rxn01518_c0), EC 2.7.1.21
   ATP + Deoxyuridine <=> ADP + H+ + dUMP  (cytosol)
   Genes: STURON_RS05395

26. 5,10-Methylenetetrahydrofolate:dUMP C-methyltransferase (rxn01520_c0), EC 2.1.1.45
   5-10-Methylenetetrahydrofolate + dUMP => dTMP + Dihydrofolate  (cytosol)
   Genes: STURON_RS01410

27. ATP:thymidine 5'-phosphotransferase (rxn01143_c0), EC 2.7.1.21
   ATP + Thymidine <=> ADP + H+ + dTMP  (cytosol)
   Genes: STURON_RS05395

28. Orotidine-5'-phosphate:diphosphate phospho-alpha-D-ribosyl-transferase (rxn01362_c0), EC 2.4.2.10
   PRPP + Orotate => PPi + H+ + Orotidylic acid  (cytosol)
   Genes: STURON_RS03975

29. orotidine-5'-phosphate carboxy-lyase (UMP-forming) (rxn00710_c0), EC 4.1.1.23
   H+ + Orotidylic acid => CO2 + UMP  (cytosol)
   Genes: STURON_RS03980

30. (S)-Dihydroorotate amidohydrolase (rxn01465_c0), EC 3.5.2.3
   H2O + S-Dihydroorotate <=> H+ + N-Carbamoyl-L-aspartate  (cytosol)
   Genes: STURON_RS03995

31. GTP:cytidine 5'-phosphotransferase (rxn00369_c0), EC 2.7.1.-, 2.7.1.48
   GTP + Cytidine <=> GDP + CMP + H+  (cytosol)
   Genes: STURON_RS02065

32. UTP:L-glutamine amido-ligase (ADP-forming) (rxn00412_c0), EC 6.3.4.2
   H2O + ATP + L-Glutamine + UTP => ADP + Phosphate + L-Glutamate + CTP + 2 H+  (cytosol)
   Genes: STURON_RS05420

33. hydrogen-carbonate:L-glutamine amido-ligase (ADP-forming, carbamate-phosphorylating) (rxn00414_c0), EC 6.3.5.5
   H2O + 2 ATP + L-Glutamine + H2CO3 <=> 2 ADP + Phosphate + L-Glutamate + 2 H+ + Carbamoylphosphate  (cytosol)
   Genes: STURON_RS03990 and STURON_RS03985

34. Carbamoyl-phosphate:L-aspartate carbamoyltransferase (rxn01018_c0), EC 2.1.3.2
   L-Aspartate + Carbamoylphosphate => Phosphate + H+ + N-Carbamoyl-L-aspartate  (cytosol)
   Genes: STURON_RS04000

35. UTP:ammonia ligase(ADP-forming) (rxn00410_c0), EC 6.3.4.2
   ATP + NH3 + UTP <=> ADP + Phosphate + CTP + 2 H+  (cytosol)
   Genes: STURON_RS05420

36. ATP:cytidine 5'-phosphotransferase (rxn00365_c0), EC 2.7.1.-, 2.7.1.213, 2.7.1.48
   ATP + Cytidine <=> ADP + CMP + H+  (cytosol)
   Genes: STURON_RS02065

37. UTP:cytidine 5'-phosphotransferase (rxn00368_c0), EC 2.7.1.48
   UTP + Cytidine <=> UDP + CMP + H+  (cytosol)
   Genes: STURON_RS02065

38. Deoxycytidine aminohydrolase (rxn01800_c0), EC 3.5.4.14, 3.5.4.5
   H2O + H+ + Deoxycytidine => NH3 + Deoxyuridine  (cytosol)
   Genes: STURON_RS01520

39. deoxyuridine:orthophosphate 2-deoxy-D-ribosyltransferase (rxn01799_c0), EC 2.4.2.1, 2.4.2.23, 2.4.2.3
   Phosphate + Deoxyuridine <=> Uracil + deoxyribose-1-phosphate  (cytosol)
   Genes: (STURON_RS04425 and STURON_RS02170 and STURON_RS00410) or STURON_RS01425

40. uracil hydro-lyase (adding D-ribose 5-phosphate;pseudouridine-5'-phosphate-forming) (rxn00776_c0), EC 3.2.-.-, 4.2.1.70
   Uracil + ribose-5-phosphate => H2O + Pseudouridine 5'-phosphate  (cytosol)
   Genes: (STURON_RS01845 and STURON_RS05125) or (STURON_RS01380 and STURON_RS04520)

41. UMP:diphosphate phospho-alpha-D-ribosyltransferase (rxn00711_c0), EC 2.4.2.9
   Uracil + PRPP => PPi + H+ + UMP  (cytosol)
   Genes: STURON_RS04005 and STURON_RS00230

42. Uridine:phosphate alpha-D-ribosyltransferase (rxn01366_c0), EC 2.4.2.2, 2.4.2.3
   Phosphate + Uridine <=> Uracil + Ribose 1-phosphate  (cytosol)
   Genes: STURON_RS01425

43. Cytidine:orthophosphate alpha-D-ribosyltransferase (rxn01648_c0), EC 2.4.2.2
   Phosphate + Cytidine <=> Cytosine + Ribose 1-phosphate  (cytosol)
   Genes: STURON_RS01425

44. Cytidine aminohydrolase (rxn01368_c0), EC 3.5.4.5
   H2O + H+ + Cytidine => NH3 + Uridine  (cytosol)
   Genes: STURON_RS01520

Genes: STURON_RS04465, STURON_RS02065, STURON_RS00415, STURON_RS03980, STURON_RS01390, STURON_RS03975, STURON_RS03995, STURON_RS05395, STURON_RS01845, STURON_RS05125, STURON_RS01380, STURON_RS04520, STURON_RS04005, STURON_RS00230, STURON_RS05420, STURON_RS04000, STURON_RS03990, STURON_RS03985, STURON_RS01425, STURON_RS01520, STURON_RS00500, STURON_RS00495, STURON_RS00490, STURON_RS04425, STURON_RS02170, STURON_RS00410, STURON_RS00050, STURON_RS00345, STURON_RS04950, STURON_RS01410